AGORA2 Clostridium sp SY8519: Starch and sucrose metabolism
Organism: Clostridium sp SY8519
7 reactions and 8 genes.

1. Amylomaltase (maltotriose) (AMALT1), EC 2.4.1.25
   Maltose + maltotriose => D-glucose + Maltotetraose  (cytosol)
   Genes: 1042156.7.peg.1623 or 1042156.7.peg.2040

2. Amylomaltase (maltotetraose) (AMALT2), EC 2.4.1.25
   Maltose + Maltotetraose => D-glucose + maltopentaose  (cytosol)
   Genes: 1042156.7.peg.1623 or 1042156.7.peg.2040

3. Amylomaltase (maltopentaose) (AMALT3), EC 2.4.1.25
   Maltose + maltopentaose => D-glucose + Maltohexaose  (cytosol)
   Genes: 1042156.7.peg.1623 or 1042156.7.peg.2040

4. Amylomaltase (maltohexaose) (AMALT4), EC 2.4.1.25
   Maltose + Maltohexaose => D-glucose + maltoheptaose  (cytosol)
   Genes: 1042156.7.peg.1623 or 1042156.7.peg.2040

5. maltose O-acetyltransferase (MALTATr), EC 2.3.1.79
   Acetyl-CoA + Maltose <=> Acetyl-maltose + CoA  (cytosol)
   Genes: 1042156.7.peg.660 or 1042156.7.peg.1808

6. Glycogen phosphorylase (GLCP3), EC 2.4.1.1
   Glycogen + H+ + phosphate <=> D-Glucose 1-phosphate + glycogen(n-1)  (cytosol)
   Genes: 1042156.7.peg.546 or 1042156.7.peg.759

7. Glycogen synthase ADPGlc (GLCS3), EC 2.4.1.21
   ADP alpha-D-glucoside(2-) + glycogen(n-1) <=> ADP + Glycogen  (cytosol)
   Genes: 1042156.7.peg.2546 or 1042156.7.peg.2482